O-glycan degradation in Klebsiella pneumoniae subsp pneumoniae ST258 490
Subsystem of AGORA2 Klebsiella pneumoniae subsp pneumoniae ST258 490, a genome-scale metabolic model of Klebsiella pneumoniae subsp pneumoniae ST258 490, version 2.01. It holds 5 reactions and 7 genes.
Reactions are grouped by the subsystem they have in other AGORA2 strains.

- CMP-N-acetyl-beta-neuraminate(2-) + ganglioside GM1 ⇌ CMP + GD1b + H+ in the cytoplasm. GD1b synthase, encoded by B333_RS0109400 or WP_004151341.1.
- N-Acetyl-D-galactosaminyl-1,4-beta-N-acetylneuraminyl-2,3-alpha-D- galactosyl-1,4-beta-D-glucosylceramide + CMP-N-acetyl-beta-neuraminate(2-) ⇌ CMP + GD2 + H+ in the cytoplasm. GD2 synthase, encoded by B333_RS0109400 or WP_004151341.1.
- CMP-N-acetyl-beta-neuraminate(2-) + GT1a ⇌ CMP + GQ1 + H+ in the cytoplasm. GQ1 synthase, encoded by WP_004151341.1 or B333_RS0109400.
- CMP-N-acetyl-beta-neuraminate(2-) + N-acetylneuraminosyl-D-galactosyl-N-acetyl-D-galactosaminyl-(N-acetylneuraminosyl)-D-galactosyl-D-glucosylceramide dianion ⇌ CMP + GT1b + H+ in the cytoplasm. GT1b synthase, encoded by WP_004151341.1 or B333_RS0109400.
- GT1b + H2O → N-acetylneuraminate + GD1b in the cytoplasm. Sialidase, Cytosol (Neu2), encoded by WP_004151964.1 or B333_RS0113435 or WP_002912825.1 or B333_RS0107255 or B333_RS0103900.